L-arginine degradation IX (arginine:pyruvate transaminase pathway) in an organism or community that the file does not name
Subsystem of B_wexlerae (DriesClose/Validation-PaRMMoSaHN), a genome-scale metabolic model of an organism or community that the file does not name. It holds 3 reactions and 3 genes.

1. 2-oxo-5-Guanidinopentanoate carboxy-lyase (rxn02274_c0), EC 4.1.1.75
   H+ + 2-Oxo-5-guanidinopentanoate -> CO2 + 4-Guanidinobutanal  (cytosol)
   Genes: KMAKEL_13665 or KMAKEL_18095
   KEGG R03178; MetaNetX MNXR102132

2. 4-Guanidinobutanal:NAD+ 1-oxidoreductase (rxn02273_c0), EC 1.2.1.54
   H2O + NAD + 4-Guanidinobutanal <-> 2 H+ + NADH + 4-Guanidinobutanoate  (cytosol)
   Genes: KMAKEL_18435
   KEGG R03177; MetaNetX MNXR100083

3. 4-Guanidinobutanoate amidinohydrolase (rxn01462_c0), EC 3.5.3.7
   H2O + 4-Guanidinobutanoate -> Urea + GABA  (cytosol)
   KEGG R01990; MetaNetX MNXR100467

Genes: KMAKEL_18435, KMAKEL_13665, KMAKEL_18095